One subsystem of The Consensus Genome-Scale Metabolic Model of Yeast (hongzhonglu/digital_cell_course), a genome-scale metabolic model of Saccharomyces cerevisiae S288C: 11 reactions and 8 genes.

1. ATP phosphoribosyltransferase, EC 2.4.2.17
   ATP + PRPP => 5-phosphoribosyl-ATP + diphosphate  (cytoplasm)
   Genes: HIS1

2. phosphoribosyl-ATP pyrophosphatase, EC 1.1.1.23, 3.5.4.19, 3.6.1.31
   5-phosphoribosyl-ATP + H2O => 1-(5-phosphoribosyl)-5'-AMP + diphosphate + H+  (cytoplasm)
   Genes: HIS4

3. phosphoribosyl-AMP cyclohydrolase, EC 1.1.1.23, 3.5.4.19, 3.6.1.31
   1-(5-phosphoribosyl)-5'-AMP + H2O => 1-(5-phospho-D-ribosyl)-5-[(5-phospho-D-ribosylamino)methylideneamino]imidazole-4-carboxamide  (cytoplasm)
   Genes: HIS4
   Evidence: PMID 7049842

4. 1-(5-phosphoribosyl)-5-[(5-phosphoribosylamino)methylideneamino)imidazole-4-carboxamide isomerase, EC 5.3.1.16
   1-(5-phospho-D-ribosyl)-5-[(5-phospho-D-ribosylamino)methylideneamino]imidazole-4-carboxamide => 5-[(5-phospho-1-deoxy-D-ribulos-1-ylamino)methylideneamino]-1-(5-phospho-D-ribosyl)imidazole-4-carboxamide  (cytoplasm)
   Genes: HIS6

5. Imidazole-glycerol-3-phosphate synthase, EC 2.4.2.-, 4.1.3.-
   5-[(5-phospho-1-deoxy-D-ribulos-1-ylamino)methylideneamino]-1-(5-phospho-D-ribosyl)imidazole-4-carboxamide + L-glutamine => AICAR + D-erythro-1-(imidazol-4-yl)glycerol 3-phosphate + H+ + L-glutamate  (cytoplasm)
   Genes: HIS7

6. imidazoleglycerol-phosphate dehydratase, EC 4.2.1.19
   D-erythro-1-(imidazol-4-yl)glycerol 3-phosphate => 3-(imidazol-4-yl)-2-oxopropyl dihydrogen phosphate + H2O  (cytoplasm)
   Genes: HIS3

7. histidinol-phosphate transaminase, EC 2.6.1.9
   3-(imidazol-4-yl)-2-oxopropyl dihydrogen phosphate + L-glutamate => 2-oxoglutarate + L-histidinol phosphate  (cytoplasm)
   Genes: HIS5

8. histidinol-phosphatase, EC 3.1.3.15
   H2O + L-histidinol phosphate => L-histidinol + phosphate  (cytoplasm)
   Genes: HIS2

9. histidinol dehydrogenase, EC 1.1.1.23, 3.5.4.19, 3.6.1.31
   H2O + L-histidinol + 2 NAD => 3 H+ + L-histidine + 2 NADH  (cytoplasm)
   Genes: HIS4

10. raffinose invertase
   H2O + raffinose => D-fructose + melibiose  (extracellular)
   Evidence: PMID 4967422
   Note: model.S(612,2007) curated (PR #222)

11. Imidazole acetaldehyde:NAD+ oxidoreductase, EC 1.2.1.3
   H2O + NAD + Imidazole-4-acetaldehyde <=> 2 H+ + NADH + Imidazole-4-acetate  (cytoplasm)
   Genes: HFD1
   Note: added after new annotation (PR #142) | model.S(601,3660) curated (PR #222)

Genes: HIS6, HIS1, HIS4, HIS2, HIS5, HIS7, HIS3, HFD1

Subsystem: Histidine metabolism